Alanine and Aspartate Metabolism in an organism or community that the file does not name
Subsystem of iAP1008 (ZenglerLab/AspergillusGEM), a genome-scale metabolic model of an organism or community that the file does not name. It holds 30 reactions and 34 genes.

1. L alanine transaminase  mitochondrial (ALATA_Lm), EC 2.6.1.2
   2-Oxoglutarate + L-Alanine ⇌ L-Glutamate + Pyruvate  (_m)
   Genes: APT_2665

2. Aspartate transaminase (ASPTAm), EC 2.6.1.1
   2-Oxoglutarate + L-Aspartate ⇌ L-Glutamate + Oxaloacetate  (_m)
   Genes: APT_5051 or APT_5399 or APT_8053 or APT_8117

3. Aspartate kinase (ASPK), EC 2.7.2.4
   L-Aspartate + ATP → 4-Phospho-L-aspartate + ADP  (_c)
   Genes: APT_10238

4. Aspartate semialdehyde dehydrogenase  irreversible (ASADi)
   4-Phospho-L-aspartate + H+ + NADPH → L-Aspartate 4-semialdehyde + NADP+ + Phosphate  (_c)
   Genes: APT_1050

5. Aspartate transaminase  peroxisomal (ASPTAp), EC 2.6.1.1
   2-Oxoglutarate + L-Aspartate ⇌ L-Glutamate + Oxaloacetate  (_x)
   Genes: APT_5051 or APT_5399 or APT_8053 or APT_8117

6. Glutathione oxidoreductase (GTHOm), EC 1.8.1.7
   Oxidized glutathione + H+ + NADPH → 2 Reduced glutathione + NADP+  (_m)
   Genes: APT_4368

7. Phosphoglucosamine mutase (PGAMT), EC 5.4.2.10
   D-Glucosamine 1-phosphate ⇌ D-Glucosamine 6-phosphate  (_c)

8. N acetylglucosamine 6 phosphate synthase (ACGAM6PS), EC 2.3.1.4
   Acetyl-CoA + D-Glucosamine 6-phosphate ⇌ N-Acetyl-D-glucosamine 6-phosphate + CoA + H+  (_c)
   Genes: APT_4857

9. Phosphoacetylglucosamine mutase (ACGAMPM), EC 5.4.2.3
   N-Acetyl-D-glucosamine 6-phosphate ⇌ N-Acetyl-D-glucosamine 1-phosphate  (_c)
   Genes: APT_5630

10. UDP N acetylglucosamine diphosphorylase (UDPACGLP), EC 2.7.7.23
   N-Acetyl-D-glucosamine 1-phosphate + H+ + UTP ⇌ Diphosphate + UDP-N-acetyl-D-galactosamine  (_c)
   Genes: APT_6161

11. chitin synthase (CHTNS)
   UDP-N-acetyl-D-galactosamine → H+ + UDP + Chitin monomer  (_c)
   Genes: APT_3699 or APT_8895 or APT_3078 or APT_122 or APT_122 or APT_3953 or APT_10044

12. chitin deacetylase (CHTNDA)
   H2O + Chitin monomer → Acetate + H+ + Chitosan  (_c)
   Genes: APT_7698 or APT_7698

13. D1 pyrroline 5 carboxylate dehydrogenase  mitochondrial (PYR5CDm), EC 1.5.1.12
   L-Glutamate 5-semialdehyde + H2O + NADP+ → L-Glutamate + 2 H+ + NADPH  (_m)
   Genes: APT_8433

14. alanine---glyoxylate aminotransferase (AGAT)
   L-Alanine + Glyoxylate → Glycine + Pyruvate  (_m)

15. alanine---glyoxylate aminotransferase, glyoxysome (AGATx)
   Glyoxylate + L-Alanine → Pyruvate + Glycine  (_x)

16. aspartate---tRNA ligase (ASPTL)
   L-Aspartate + ATP + TRNA(Asp) → AMP + L-Aspartyl-tRNA(Asp) + H+ + Diphosphate  (_m)
   Genes: APT_4303 or APT_2435 or APT_6463

17. glutathione-disulfide reductase (GDR), EC 1.8.1.7
   Oxidized glutathione + H+ + NADH → 2 Reduced glutathione + NAD+  (_c)
   Genes: APT_4368

18. glutathione-disulfide reductase, mitochondria (GDRm), EC 1.8.1.7
   Oxidized glutathione + H+ + NADH → 2 Reduced glutathione + NAD+  (_m)
   Genes: APT_4368

19. 1 pyrroline 5 carboxylate dehydrogenase  mitochondrial (P5CDm), EC 1.2.1.88, 1.5.1.12
   1-Pyrroline-5-carboxylate + 2 H2O + NAD+ → L-Glutamate + H+ + NADH  (_m)

20. 4-aminobutyrate transaminase (ABTA), EC 2.6.1.19
   4-Aminobutanoate + 2-Oxoglutarate → L-Glutamate + Succinic semialdehyde  (_c)
   Genes: APT_10836

21. Aspartate transaminase (ASPTA), EC 2.6.1.1
   2-Oxoglutarate + L-Aspartate ⇌ L-Glutamate + Oxaloacetate  (_c)
   Genes: APT_5051 or APT_5399 or APT_8053 or APT_8117

22. Glutamine synthetase (GLNS), EC 6.3.1.2
   ATP + L-Glutamate + Ammonium → ADP + L-Glutamine + H+ + Phosphate  (_c)
   Genes: APT_2493

23. Anthranilate synthase (ANS), EC 4.1.3.27
   Chorismate + L-Glutamine → Anthranilate + L-Glutamate + H+ + Pyruvate  (_c)
   Genes: APT_3165 or APT_485

24. Glutamate Decarboxylase (GLUDC), EC 4.1.1.15
   L-Glutamate + H+ → 4-Aminobutanoate + CO2  (_c)
   Genes: APT_429 or APT_429

25. Glutamate dehydrogenase  NAD (GLUDxi), EC 1.4.1.2, 1.4.1.3, 1.4.1.4
   L-Glutamate + H2O + NAD+ → 2-Oxoglutarate + H+ + NADH + Ammonium  (_c)
   Genes: APT_429 or APT_429

26. Glutamate dehydrogenase  NADP (GLUDyi)
   2-Oxoglutarate + H+ + NADPH + Ammonium → L-Glutamate + H2O + NADP+  (_c)
   Genes: APT_2845

27. Glutamate synthase  NADH2 (GLUSx), EC 1.4.1.14
   2-Oxoglutarate + L-Glutamine + H+ + NADH → 2 L-Glutamate + NAD+  (_c)
   Genes: APT_13

28. Asparagine synthase (glutamine-hydrolysing) (ASNS1), EC 6.3.5.4
   L-Aspartate + ATP + L-Glutamine + H2O → AMP + L-Asparagine + L-Glutamate + H+ + Diphosphate  (_c)
   Genes: APT_2530 or APT_2829 or APT_5974

29. Glutamine-fructose-6-phosphate transaminase (GF6PTA), EC 2.6.1.16
   D-Fructose 6-phosphate + L-Glutamine → D-Glucosamine 6-phosphate + L-Glutamate  (_c)
   Genes: APT_4722 or APT_4722

30. Succinate-semialdehyde dehydrogenase (NADP) (SSALy), EC 1.2.1.16, 1.2.1.79
   H2O + NADP+ + Succinic semialdehyde → 2 H+ + NADPH + Succinate  (_c)
   Genes: APT_5904

Genes: APT_10836, APT_4857, APT_5630, APT_2665, APT_3165, APT_485, APT_1050, APT_2530, APT_2829, APT_5974, APT_10238, APT_5051, APT_5399, APT_8053, APT_8117, APT_7698, APT_3699, APT_8895, APT_3078, APT_122, APT_3953, APT_10044, APT_4722, APT_2493, APT_429, APT_2845, APT_13, APT_4368, APT_8433, APT_5904, APT_6161, APT_4303, APT_2435, APT_6463